Porphyrin and chlorophyll metabolism in Prevotella sp. CAG:924 (metagenomic species pangenome msp_0519)
Subsystem of Gut microbiome atlas model msp_0519, a genome-scale metabolic model of Prevotella sp. CAG:924 (metagenomic species pangenome msp_0519). It holds 15 reactions.
The model file names no subsystems; reactions are grouped by the subsystem or pathway that their identifiers have in BiGG, VMH, KEGG or MetaCyc, so a group may be only a fragment of its pathway.

1. 5-Aminolevulinate hydro-lyase(adding 5-aminolevulinate and (rxn00029), EC 4.2.1.24
   2 5-Aminolevulinate => 2 H2O + H+ + Porphobilinogen  (cytosol)

2. Porphobilinogen ammonia-lyase (polymerizing) (rxn00060), EC 2.5.1.61, 4.3.1.8
   H2O + 4 Porphobilinogen => 4 NH3 + Hydroxymethylbilane  (cytosol)

3. Hydroxymethylbilane hydro-lyase(cyclizing) (rxn02264), EC 4.2.1.75
   Hydroxymethylbilane <=> H2O + UroporphyrinogenIII  (cytosol)

4. (S)-4-Amino-5-oxopentanoate 4,5-aminomutase (rxn01629), EC 5.4.3.8
   5-Aminolevulinate <=> L-Glutamate1-semialdehyde  (cytosol)

5. L-glutamate-semialdehyde: NADP+ (rxn06591), EC 1.2.1.70
   NADPH + H+ + L-Glutamyl-tRNA-Glu <=> NADP + L-Glutamate1-semialdehyde + tRNA-Glu  (cytosol)

6. L-Glutamate:tRNA(Glu) ligase (AMP-forming) (rxn06937), EC 6.1.1.17, 6.1.1.24
   ATP + L-Glutamate + H+ + tRNA-Glu => PPi + AMP + L-Glutamyl-tRNA-Glu  (cytosol)

7. alpha-ribazole 5-phosphate phosphatase (rxn03150), EC 3.1.3.73
   H2O + alpha-Ribazole 5'-phosphate => Phosphate + H+ + alpha-Ribazole  (cytosol)

8. sirohydrochlorin cobalt-lyase (rxn04045), EC 4.99.1.3
   Cobalt-precorrin 2 => 2 H+ + Co2+ + Sirohydrochlorin  (cytosol)

9. rxn07587, EC 2.1.1.195
   S-Adenosyl-homocysteine + H+ + Cobalt-precorrin 6 => S-Adenosyl-L-methionine + Cobalt-precorrin 5B  (cytosol)

10. coproporphyrinogen-III:S-adenosyl-L-methionine (rxn04704), EC 1.3.99.22
   2 S-Adenosyl-L-methionine + CoproporphyrinogenIII <=> 2 CO2 + 2 L-Methionine + ProtoporphyrinogenIX + 2 5'-Deoxyadenosine  (cytosol)

11. Protoporphyrinogen-IX:oxygen oxidoreductase (rxn02304), EC 1.3.3.4
   3 O2 + 2 ProtoporphyrinogenIX => 6 H2O + 2 Protoporphyrin  (cytosol)

12. Protoporphyrin ferro-lyase (rxn00224), EC 4.99.1.1
   Protoporphyrin + Fe2+ => Heme + 2 H+  (cytosol)

13. cob(I)alamin adenosyltransferase (rxn08194), EC 2.5.1.17
   ATP + Cbl <=> Calomide + Triphosphate  (cytosol)

14. ATP:cob(I)yrinic acid-a,c-diamide Cobeta-adenosyltransferase (rxn03535), EC 2.5.1.17
   Triphosphate + Adenosyl cobyrinate diamide => ATP + Cob(I)yrinate diamide  (cytosol)

15. ATP:cobinamide Cobeta-adenosyltransferase (rxn05029), EC 2.5.1.17
   Triphosphate + Adenosyl cobinamide => ATP + Cobinamide  (cytosol)